Lactobacillus brevis strain TMW 1.2112 (Tjmoutinho/Lactobacillus): Reactions with no subsystem (part 1 of 3)
Organism: Levilactobacillus brevis
304 reactions and 233 genes.

1. N-Acyl-L-aspartate amidohydrolase (rxn00390_c), EC 3.5.1.15
   H2O + N-Acyl-L-aspartate <=> L-Aspartate + Carboxylic acid  (cytosol)
   Genes: 1580__SBML_DOTuSBML_DOT__peg_._1438 or 1580__SBML_DOTuSBML_DOT__peg_._2320

2. aminopeptidase (rxn12637_c), EC 3.4.13.18
   H2O + gly-asp-L <=> Glycine + L-Aspartate  (cytosol)
   Genes: (1580__SBML_DOTuSBML_DOT__peg_._434 or 1580__SBML_DOTuSBML_DOT__peg_._516) or 1580__SBML_DOTuSBML_DOT__peg_._1542

3. Gly-Phe aminopeptidase (rxn12846_c), EC 3.4.11.2
   H2O + Gly-Phe <=> Glycine + L-Phenylalanine  (cytosol)
   Genes: (1580__SBML_DOTuSBML_DOT__peg_._434 or 1580__SBML_DOTuSBML_DOT__peg_._516) or 1580__SBML_DOTuSBML_DOT__peg_._1542

4. aminopeptidase (rxn12641_c), EC 3.4.13.18
   H2O + L-alanylglycine <=> Glycine + L-Alanine  (cytosol)
   Genes: (1580__SBML_DOTuSBML_DOT__peg_._434 or 1580__SBML_DOTuSBML_DOT__peg_._516) or 1580__SBML_DOTuSBML_DOT__peg_._1542

5. Gly-Try aminopeptidase (rxn12847_c), EC 3.4.11.2
   H2O + Gly-Tyr <=> Glycine + L-Tyrosine  (cytosol)
   Genes: (1580__SBML_DOTuSBML_DOT__peg_._434 or 1580__SBML_DOTuSBML_DOT__peg_._516) or 1580__SBML_DOTuSBML_DOT__peg_._1542

6. aminopeptidase (rxn12646_c), EC 3.4.13.18
   H2O + Gly-Gln <=> Glycine + L-Glutamine  (cytosol)
   Genes: (1580__SBML_DOTuSBML_DOT__peg_._434 or 1580__SBML_DOTuSBML_DOT__peg_._516) or 1580__SBML_DOTuSBML_DOT__peg_._1542

7. Gly-Cys aminopeptidase (rxn12844_c), EC 3.4.11.2
   H2O + Gly-Cys <=> Glycine + L-Cysteine  (cytosol)
   Genes: (1580__SBML_DOTuSBML_DOT__peg_._434 or 1580__SBML_DOTuSBML_DOT__peg_._516) or 1580__SBML_DOTuSBML_DOT__peg_._1542

8. methionyl aminopeptidase (rxn12634_c)
   H2O + gly-glu-L <=> L-Glutamate + Glycine  (cytosol)
   Genes: (1580__SBML_DOTuSBML_DOT__peg_._434 or 1580__SBML_DOTuSBML_DOT__peg_._516) or 1580__SBML_DOTuSBML_DOT__peg_._1542

9. 10-Formyltetrahydrofolate:L-glutamate ligase (ADP-forming) (rxn01210_c), EC 6.3.2.12, 6.3.2.17
   ATP + L-Glutamate + 10-Formyltetrahydrofolate => ADP + Phosphate + H+ + 10-Formyl-THF-L-glutamate  (cytosol)
   Genes: 1580__SBML_DOTuSBML_DOT__peg_._1730 and 1580__SBML_DOTuSBML_DOT__peg_._1730

10. methionyl aminopeptidase (rxn12640_c)
   H2O + ala-L-glu-L <=> L-Glutamate + L-Alanine  (cytosol)
   Genes: (1580__SBML_DOTuSBML_DOT__peg_._434 or 1580__SBML_DOTuSBML_DOT__peg_._516) or 1580__SBML_DOTuSBML_DOT__peg_._1542

11. 4-Hydroxy-L-glutamate:2-oxoglutarate aminotransferase (rxn02339_c), EC 2.6.1.23
   2-Oxoglutarate + 4-Hydroxy-L-glutamate <=> L-Glutamate + 4-Hydroxy-2-oxoglutarate  (cytosol)
   Genes: 1580__SBML_DOTuSBML_DOT__peg_._1391 or 1580__SBML_DOTuSBML_DOT__peg_._414

12. ATP:L-glutamate 1-phosphotransferase (rxn00181_c), EC 2.7.2.13
   ATP + L-Glutamate + H+ <=> ADP + L-Glutamyl 1-phosphate  (cytosol)
   Genes: 1580__SBML_DOTuSBML_DOT__peg_._1869

13. GramPositiveBiomass auto biomass (bio1)
   41.2914 ATP + 0.00793966 NAD + 0.00793966 NADP + 0.00793966 CoA + 0.00793966 FAD + 0.00793966 Pyridoxal phosphate + 0.00793966 S-Adenosyl-L-methionine + 0.261005 L-Glutamate + 0.00793966 Heme + 0.00793966 Mn2+ + 0.409331 Glycine + 0.00793966 Zn2+ + 0.267561 L-Alanine + 0.0424026 GTP + 0.323695 L-Lysine + 0.148326 L-Aspartate + 0.00793966 GSH + 0.00793966 Sulfate + 0.193398 L-Arginine + 0.0261242 CTP + 0.261005 L-Glutamine + 0.216753 L-Serine + 0.00793966 TPP + 0.00793966 Cu2+ + 0.113498 L-Methionine + 0.0282247 UTP + 0.00793966 Ca2+ + 0.0544956 L-Tryptophan + 0.176189 L-Phenylalanine + 41.257 H+ + 0.11104 L-Tyrosine + 0.056954 L-Cysteine + 0.00793966 Tetrahydrofolate + 0.00793966 Cl- + 0.34746 L-Leucine + 0.0145929 dATP + 0.00793966 Putrescine + 0.0819482 L-Histidine + 0.161028 L-Proline + 0.148326 L-Asparagine + 0.00793966 Co2+ + 0.307716 L-Valine + 0.186842 L-Threonine + 0.00793966 Calomide + 0.00793966 10-Formyltetrahydrofolate + 0.00793966 K+ + 0.00793966 Riboflavin + 0.0122817 dGTP + 0.00793966 Mg + 0.00793966 Spermidine + 0.270429 L-Isoleucine + 0.00793966 5-Methyltetrahydrofolate + 0.0122817 dCTP + 0.0145929 TTP + 0.00793966 Siroheme + 0.00180606 Bactoprenyl diphosphate + 0.00793966 Fe2+ + 0.00793966 fe3 + 0.00180606 tcam + 0.00793966 ACP + 0.00793966 2-Demethylmenaquinone 8 + 0.00793966 Menaquinone 8 + 0.00858713 phosphatidylethanolamine dioctadecanoyl + 0.00858713 Phosphatidylglycerol dioctadecanoyl + 0.00793966 Ubiquinone-8 + 0.00180606 Peptidoglycan polymer (n subunits) + 0.00180606 glycerol teichoic acid (n=45), linked, unsubstituted + 0.00180606 glycerol teichoic acid (n=45), linked, D-ala substituted + 0.00180606 glycerol teichoic acid (n=45), linked, glucose substituted + 0.00858713 Diisoheptadecanoylphosphatidylethanolamine + 0.00858713 Dianteisoheptadecanoylphosphatidylethanolamine + 0.00858713 Diisoheptadecanoylphosphatidylglycerol + 0.00858713 Dianteisoheptadecanoylphosphatidylglycerol + 0.00180606 Stearoyllipoteichoic acid (n=24), linked, unsubstituted + 0.00180606 Isoheptadecanoyllipoteichoic acid (n=24), linked, unsubstituted + 0.00180606 Anteisoheptadecanoyllipoteichoic acid (n=24), linked, unsubstituted + 0.00180606 Stearoyllipoteichoic acid (n=24), linked, glucose substituted + 0.00180606 Isoheptadecanoyllipoteichoic acid (n=24), linked, glucose substituted + 0.00180606 Anteisoheptadecanoyllipoteichoic acid (n=24), linked, glucose substituted + 0.00180606 Stearoyllipoteichoic acid (n=24), linked, N-acetyl-D-glucosamine + 0.00180606 Isoheptadecanoyllipoteichoic acid (n=24), linked, N-acetyl-D-glucosamine + 0.00180606 Anteisoheptadecanoyllipoteichoic acid (n=24), linked, N-acetyl-D-glucosamine + 0.00180606 Stearoyllipoteichoic acid (n=24), linked, D-alanine substituted + 0.00180606 Isoheptadecanoyllipoteichoic acid (n=24), linked, D-alanine substituted + 0.00180606 Anteisoheptadecanoyllipoteichoic acid (n=24), linked, D-alanine substituted + 0.00858713 Stearoylcardiolipin (B. subtilis) + 0.00858713 Isoheptadecanoylcardiolipin (B. subtilis) + 0.00858713 Anteisoheptadecanoylcardiolipin (B. subtilis) + Protein biosynthesis + DNA replication + RNA transcription => 45.354 H2O + 41.257 ADP + 41.2491 Phosphate + 0.184895 PPi + 0.00793966 Dimethylbenzimidazole + 0.00793966 Cobinamide + Biomass + 0.00793966 apo-ACP + 0.00722423 Peptidoglycan polymer (n-1 subunits)  (cytosol)

14. Teichoic acid (glucose substituted) export (rxn10195_c), EC 3.6.3.40
   Prenol-45n teichoic acid-glucose substituted + Peptidoglycan polymer (n-1 subunits) <=> H+ + Undecaprenylphosphate + glycerol teichoic acid (n=45), linked, glucose substituted  (cytosol)
   Genes: 1580__SBML_DOTuSBML_DOT__peg_._1244 and 1580__SBML_DOTuSBML_DOT__peg_._1835

15. Teichoic acid (unsubstituted) export (rxn10194_c), EC 3.6.3.40
   Prenol-45n teichoic acid + Peptidoglycan polymer (n-1 subunits) <=> H+ + Undecaprenylphosphate + glycerol teichoic acid (n=45), linked, unsubstituted  (cytosol)
   Genes: 1580__SBML_DOTuSBML_DOT__peg_._1244 and 1580__SBML_DOTuSBML_DOT__peg_._1835

16. Teichoic acid (D-alanine substituted) export (rxn10196_c), EC 3.6.3.40
   Prenol-45n teichoic acid-alanine substituted + Peptidoglycan polymer (n-1 subunits) <=> H+ + Undecaprenylphosphate + glycerol teichoic acid (n=45), linked, D-ala substituted  (cytosol)
   Genes: 1580__SBML_DOTuSBML_DOT__peg_._1244 and 1580__SBML_DOTuSBML_DOT__peg_._1835

17. Peptidoglycan subunit synthesis (rxn10199_c)
   Undecaprenyl-diphospho-N-acetylmuramoyl--N-acetylglucosamine-L-ala-D-glu-meso-2-6-diaminopimeloyl-D-ala-D-ala + Peptidoglycan polymer (n-1 subunits) <=> Bactoprenyl diphosphate + Peptidoglycan polymer (n subunits)  (cytosol)
   Genes: 1580__SBML_DOTuSBML_DOT__peg_._1032 or 1580__SBML_DOTuSBML_DOT__peg_._1387

18. methionyl aminopeptidase (rxn12644_c)
   H2O + ala-L-Thr-L <=> L-Alanine + L-Threonine  (cytosol)
   Genes: (1580__SBML_DOTuSBML_DOT__peg_._434 or 1580__SBML_DOTuSBML_DOT__peg_._516) or 1580__SBML_DOTuSBML_DOT__peg_._1542

19. aminopeptidase (rxn12639_c), EC 3.4.13.18
   H2O + Ala-Gln <=> L-Alanine + L-Glutamine  (cytosol)
   Genes: (1580__SBML_DOTuSBML_DOT__peg_._434 or 1580__SBML_DOTuSBML_DOT__peg_._516) or 1580__SBML_DOTuSBML_DOT__peg_._1542

20. aminopeptidase (rxn12633_c), EC 3.4.13.18
   H2O + ala-L-asp-L <=> L-Alanine + L-Aspartate  (cytosol)
   Genes: (1580__SBML_DOTuSBML_DOT__peg_._434 or 1580__SBML_DOTuSBML_DOT__peg_._516) or 1580__SBML_DOTuSBML_DOT__peg_._1542

21. aminopeptidase (rxn12642_c), EC 3.4.13.18
   H2O + Ala-His <=> L-Alanine + L-Histidine  (cytosol)
   Genes: (1580__SBML_DOTuSBML_DOT__peg_._434 or 1580__SBML_DOTuSBML_DOT__peg_._516) or 1580__SBML_DOTuSBML_DOT__peg_._1542

22. methionyl aminopeptidase (rxn12636_c)
   H2O + H+ + met-L-ala-L <=> L-Alanine + L-Methionine  (cytosol)
   Genes: (1580__SBML_DOTuSBML_DOT__peg_._434 or 1580__SBML_DOTuSBML_DOT__peg_._516) or 1580__SBML_DOTuSBML_DOT__peg_._1542

23. aminopeptidase (rxn12635_c), EC 3.4.13.18
   H2O + Gly-Met <=> Glycine + L-Methionine  (cytosol)
   Genes: (1580__SBML_DOTuSBML_DOT__peg_._434 or 1580__SBML_DOTuSBML_DOT__peg_._516) or 1580__SBML_DOTuSBML_DOT__peg_._1542

24. Gly-Leu aminopeptidase (rxn12845_c), EC 3.4.11.2
   H2O + Gly-Leu <=> Glycine + L-Leucine  (cytosol)
   Genes: (1580__SBML_DOTuSBML_DOT__peg_._434 or 1580__SBML_DOTuSBML_DOT__peg_._516) or 1580__SBML_DOTuSBML_DOT__peg_._1542

25. Glycodeoxycholate amidohydrolase (rxn03094_c), EC 3.5.1.24
   H2O + Glycodeoxycholate <=> Glycine + Deoxycholate  (cytosol)
   Genes: 1580__SBML_DOTuSBML_DOT__peg_._1237 or 1580__SBML_DOTuSBML_DOT__peg_._2176 or 1580__SBML_DOTuSBML_DOT__peg_._986

26. methionyl aminopeptidase (rxn12645_c)
   H2O + gly-asn-L <=> Glycine + L-Asparagine  (cytosol)
   Genes: (1580__SBML_DOTuSBML_DOT__peg_._434 or 1580__SBML_DOTuSBML_DOT__peg_._516) or 1580__SBML_DOTuSBML_DOT__peg_._1542

27. Taurodeoxycholate amidohydrolase (rxn03095_c), EC 3.5.1.24
   H2O + Taurodeoxycholate <=> Taurine + Deoxycholate  (cytosol)
   Genes: 1580__SBML_DOTuSBML_DOT__peg_._1237 or 1580__SBML_DOTuSBML_DOT__peg_._2176 or 1580__SBML_DOTuSBML_DOT__peg_._986

28. thiazole phosphate synthesis (rxn09310_c)
   ATP + L-Tyrosine + L-Cysteine + 1-deoxy-D-xylulose5-phosphate => H2O + CO2 + PPi + AMP + L-Alanine + 2 H+ + 4-Methyl-5--2-phosphoethyl-thiazole + 4-Hydroxy-benzylalcohol  (cytosol)
   Genes: 1580__SBML_DOTuSBML_DOT__peg_._1094

29. O-Acylcarnitine acylhydrolase (rxn06062_c), EC 3.1.1.28
   H2O + O-Acylcarnitine <=> Carboxylic acid + H+ + Carnitine  (cytosol)
   Genes: 1580__SBML_DOTuSBML_DOT__peg_._559

30. Acyl-CoA hydrolase (rxn05824_c), EC 3.1.2.18, 3.1.2.19, 3.1.2.20
   H2O + Acyl-CoA <=> CoA + Carboxylic acid + 2 H+  (cytosol)
   Genes: 1580__SBML_DOTuSBML_DOT__peg_._2572

31. rxn07056 (rxn07056_c), EC 3.5.1.1, 3.5.1.12, 3.5.1.19
   H2O + Amide <=> NH3 + Carboxylic acid  (cytosol)
   Genes: 1580__SBML_DOTuSBML_DOT__peg_._271 or 1580__SBML_DOTuSBML_DOT__peg_._478 or 1580__SBML_DOTuSBML_DOT__peg_._645

32. FACOAL160(ISO) (rxn05250_c), EC 6.2.1.3
   ATP + CoA + fa6 => PPi + AMP + fa6coa  (cytosol)
   Genes: 1580__SBML_DOTuSBML_DOT__peg_._257

33. 14-methyl-pentadecanoyl-ACP:[acyl-carrier-protein] transferase (rxn05456_c), EC 2.3.1.0
   CoA + 2 H+ + 14-methyl-pentadecanoyl-ACP <=> fa6coa + ACP  (cytosol)
   Genes: 1580__SBML_DOTuSBML_DOT__peg_._1490

34. [Acyl-carrier-protein] acetyltransferase (rxn05457_c)
   CoA + Myristoyl-ACP <=> Myristoyl-CoA + ACP  (cytosol)
   Genes: 1580__SBML_DOTuSBML_DOT__peg_._1490

35. stearyl-ACP:[acyl-carrier-protein] transferase (rxn05459_c), EC 2.3.1.3
   CoA + H+ + Octodecanoyl-ACP <=> strcoa + ACP  (cytosol)
   Genes: 1580__SBML_DOTuSBML_DOT__peg_._1490

36. 13-methyl-tetra-decanoyl-ACP:[acyl-carrier-protein] transferase (rxn05453_c), EC 2.3.1.0
   CoA + 2 H+ + 13-methyl-tetra-decanoyl-ACP <=> fa3coa + ACP  (cytosol)
   Genes: 1580__SBML_DOTuSBML_DOT__peg_._1490

37. 2-methylbutanoyl-CoA:[acyl-carrier-protein] transferase (rxn05358_c), EC 2.3.1.0
   2-Methylbutyryl-CoA + ACP <=> CoA + H+ + 2-methylbutyryl-ACP  (cytosol)
   Genes: 1580__SBML_DOTuSBML_DOT__peg_._1490

38. 4-methyl-3-oxo-hexanoyl-ACP:malonyl-[acyl-carrier-protein] C-acyltransferase (decarboxylating) (rxn05359_c), EC 2.3.1.0
   Malonyl-acyl-carrierprotein- + 2-methylbutyryl-ACP => CO2 + ACP + 4-methyl-3-oxo-hexanoyl-ACP  (cytosol)
   Genes: 1580__SBML_DOTuSBML_DOT__peg_._1488 and 1580__SBML_DOTuSBML_DOT__peg_._1492

39. 2-methylpropionyl-CoA:[acyl-carrier-protein] transferase (rxn05408_c), EC 2.3.1.0
   Isobutyryl-CoA + ACP <=> CoA + H+ + isobutyryl-ACP  (cytosol)
   Genes: 1580__SBML_DOTuSBML_DOT__peg_._1490

40. 2-methylpropionyl-ACP:malonyl-[acyl-carrier-protein] C-acyltransferase (decarboxylating) (rxn05409_c), EC 2.3.1.0
   Malonyl-acyl-carrierprotein- + isobutyryl-ACP => CO2 + ACP + 4-methyl-3-oxo-pentanoyl-ACP  (cytosol)
   Genes: 1580__SBML_DOTuSBML_DOT__peg_._1488 and 1580__SBML_DOTuSBML_DOT__peg_._1492

41. 14-methyl-hexa-decanoyl-ACP:[acyl-carrier-protein] transferase (rxn05452_c), EC 2.3.1.0
   CoA + 2 H+ + 14-methyl-hexa-decanoyl-ACP <=> fa12coa + ACP  (cytosol)
   Genes: 1580__SBML_DOTuSBML_DOT__peg_._1490

42. anteisoheptadecanoyl-glycerol-3-phosphate O-acyltransferase (rxn10206_c), EC 2.3.1.15
   Glycerol-3-phosphate + fa12coa => CoA + 1-anteisoheptadecanoyl-sn-glycerol 3-phosphate  (cytosol)

43. anteisoheptadecanoyl-1-acylglycerol-3-phosphate O-acyltransferase (rxn10215_c), EC 2.3.1.51
   fa12coa + 1-anteisoheptadecanoyl-sn-glycerol 3-phosphate => CoA + H+ + 1,2-dianteisoheptadecanoyl-sn-glycerol 3-phosphate  (cytosol)

44. anteisoheptadecanoyl-Diacylglycerol kinase (rxn10254_c), EC 2.7.1.107
   ATP + 1,2-Dianteisoheptadecanoyl-sn-glycerol <=> ADP + 1,2-dianteisoheptadecanoyl-sn-glycerol 3-phosphate  (cytosol)
   Genes: 1580__SBML_DOTuSBML_DOT__peg_._1255

45. anteisoheptadecanoyl-phosphatidate cytidylyltransferase (rxn10221_c), EC 2.7.7.41
   CTP + 1,2-dianteisoheptadecanoyl-sn-glycerol 3-phosphate <=> PPi + H+ + CDP-1,2-dianteisoheptadecanoylglycerol  (cytosol)
   Genes: 1580__SBML_DOTuSBML_DOT__peg_._1195

46. anteisoheptadecanoyl-CDPdiacylglycerol:sn-glycerol-3-phosphate 3-phosphatidyltransferase (rxn10260_c), EC 2.7.8.5
   Glycerol-3-phosphate + CDP-1,2-dianteisoheptadecanoylglycerol <=> CMP + Dianteisoheptadecanoylphosphatidylglycerophosphate  (cytosol)
   Genes: 1580__SBML_DOTuSBML_DOT__peg_._1715

47. anteisoheptadecanoyl-Phosphatidylglycerophosphate phosphohydrolase (rxn10266_c), EC 3.1.3.27
   H2O + Dianteisoheptadecanoylphosphatidylglycerophosphate => Phosphate + H+ + Dianteisoheptadecanoylphosphatidylglycerol  (cytosol)

48. anteisoheptadecanoyl-cardiolipin synthase (rxn10338_c)
   2 Dianteisoheptadecanoylphosphatidylglycerol => Glycerol + Anteisoheptadecanoylcardiolipin (B. subtilis)  (cytosol)

49. Glycerophosphodiester phosphodiesterase (Glycerophosphoglycerol) (rxn08669_c), EC 3.1.4.46
   H2O + Glycerophosphoglycerol <=> H+ + Glycerol-3-phosphate + Glycerol  (cytosol)
   Genes: 1580__SBML_DOTuSBML_DOT__peg_._1553 or 1580__SBML_DOTuSBML_DOT__peg_._1746 or 1580__SBML_DOTuSBML_DOT__peg_._2463

50. isopentadecanoyl-CDPdiacylglycerol:sn-glycerol-3-phosphate 3-phosphatidyltransferase (rxn10262_c), EC 2.7.8.5
   Glycerol-3-phosphate + CDP-1,2-diisopentadecanoylglycerol <=> CMP + Diisopentadecanoylphosphatidylglycerophosphate  (cytosol)
   Genes: 1580__SBML_DOTuSBML_DOT__peg_._1715

51. anteisopentadecanoyl-CDPdiacylglycerol:sn-glycerol-3-phosphate 3-phosphatidyltransferase (rxn10263_c), EC 2.7.8.5
   Glycerol-3-phosphate + CDP-1,2-dianteisopentadecanoylglycerol <=> CMP + Dianteisopentadecanoylphosphatidylglycerophosphate  (cytosol)
   Genes: 1580__SBML_DOTuSBML_DOT__peg_._1715

52. Phosphatidylglycerol synthase (n-C16:0) (rxn09111_c), EC 2.7.8.5
   Glycerol-3-phosphate + CDP-1,2-dihexadecanoylglycerol <=> CMP + Phosphatidylglycerophosphate dihexadecanoyl  (cytosol)
   Genes: 1580__SBML_DOTuSBML_DOT__peg_._1715

53. Phosphatidylglycerol synthase (n-C18:1) (rxn09114_c), EC 2.7.8.5
   Glycerol-3-phosphate + CDP-1,2-dioctadec-11-enoylglycerol <=> CMP + Phosphatidylglycerophosphate dioctadec-11-enoyl  (cytosol)
   Genes: 1580__SBML_DOTuSBML_DOT__peg_._1715

54. isohexadecanoyl-CDPdiacylglycerol:sn-glycerol-3-phosphate 3-phosphatidyltransferase (rxn10264_c), EC 2.7.8.5
   Glycerol-3-phosphate + CDP-1,2-diisohexadecanoylglycerol <=> CMP + Diisohexadecanoylphosphatidylglycerophosphate  (cytosol)
   Genes: 1580__SBML_DOTuSBML_DOT__peg_._1715

55. Phosphatidylglycerol synthase (n-C18:0) (rxn09113_c), EC 2.7.8.5
   Glycerol-3-phosphate + CDP-1,2-dioctadecanoylglycerol <=> CMP + Phosphatidylglycerophosphate dioctadecanoyl  (cytosol)
   Genes: 1580__SBML_DOTuSBML_DOT__peg_._1715

56. Phosphatidylglycerol synthase (n-C14:1) (rxn09110_c), EC 2.7.8.5
   Glycerol-3-phosphate + CDP-1,2-ditetradec-7-enoylglycerol <=> CMP + Phosphatidylglycerophosphate ditetradec-7-enoyl  (cytosol)
   Genes: 1580__SBML_DOTuSBML_DOT__peg_._1715

57. Phosphatidylglycerol synthase (n-C14:0) (rxn09109_c), EC 2.7.8.5
   Glycerol-3-phosphate + CDP-1,2-ditetradecanoylglycerol <=> CMP + Phosphatidylglycerophosphate ditetradecanoyl  (cytosol)
   Genes: 1580__SBML_DOTuSBML_DOT__peg_._1715

58. isoheptadecanoyl-CDPdiacylglycerol:sn-glycerol-3-phosphate 3-phosphatidyltransferase (rxn10259_c), EC 2.7.8.5
   Glycerol-3-phosphate + CDP-1,2-diisoheptadecanoylglycerol <=> CMP + Diisoheptadecanoylphosphatidylglycerophosphate  (cytosol)
   Genes: 1580__SBML_DOTuSBML_DOT__peg_._1715

59. isoheptadecanoyl-Phosphatidylglycerophosphate phosphohydrolase (rxn10265_c), EC 3.1.3.27
   H2O + Diisoheptadecanoylphosphatidylglycerophosphate => Phosphate + H+ + Diisoheptadecanoylphosphatidylglycerol  (cytosol)

60. isoheptadecanoyl-cardiolipin synthase (rxn10337_c)
   2 Diisoheptadecanoylphosphatidylglycerol => Glycerol + Isoheptadecanoylcardiolipin (B. subtilis)  (cytosol)

61. isotetradecanoyl-CDPdiacylglycerol:sn-glycerol-3-phosphate 3-phosphatidyltransferase (rxn10261_c), EC 2.7.8.5
   Glycerol-3-phosphate + CDP-1,2-diisotetradecanoylglycerol <=> CMP + Diisotetradecanoylphosphatidylglycerophosphate  (cytosol)
   Genes: 1580__SBML_DOTuSBML_DOT__peg_._1715

62. Phosphatidylglycerol synthase (n-C12:0) (rxn09108_c), EC 2.7.8.5
   Glycerol-3-phosphate + CDP-1,2-didodecanoylglycerol <=> CMP + Phosphatidylglycerophosphate didodecanoyl  (cytosol)
   Genes: 1580__SBML_DOTuSBML_DOT__peg_._1715

63. Phosphatidylglycerol synthase (n-C16:1) (rxn09112_c), EC 2.7.8.5
   Glycerol-3-phosphate + CDP-1,2-dihexadec-9-enoylglycerol <=> CMP + Phosphatidylglycerophosphate dihexadec-9-enoyl  (cytosol)
   Genes: 1580__SBML_DOTuSBML_DOT__peg_._1715

64. isoheptadecanoyl-glycerol-3-phosphate O-acyltransferase (rxn10205_c), EC 2.3.1.15
   Glycerol-3-phosphate + fa11coa => CoA + 1-isoheptadecanoyl-sn-glycerol 3-phosphate  (cytosol)

65. isoheptadecanoyl-1-acylglycerol-3-phosphate O-acyltransferase (rxn10214_c), EC 2.3.1.51
   fa11coa + 1-isoheptadecanoyl-sn-glycerol 3-phosphate => CoA + H+ + 1,2-diisoheptadecanoyl-sn-glycerol 3-phosphate  (cytosol)

66. isoheptadecanoyl-Diacylglycerol kinase (rxn10253_c), EC 2.7.1.107
   ATP + 1,2-Diisoheptadecanoyl-sn-glycerol <=> ADP + 1,2-diisoheptadecanoyl-sn-glycerol 3-phosphate  (cytosol)
   Genes: 1580__SBML_DOTuSBML_DOT__peg_._1255

67. isoheptadecanoyl-phosphatidate cytidylyltransferase (rxn10220_c), EC 2.7.7.41
   CTP + 1,2-diisoheptadecanoyl-sn-glycerol 3-phosphate <=> PPi + H+ + CDP-1,2-diisoheptadecanoylglycerol  (cytosol)
   Genes: 1580__SBML_DOTuSBML_DOT__peg_._1195

68. isoheptadecanoyl-CDPdiacylglycerol-serine O-phosphatidyltransferase (rxn10226_c), EC 2.7.8.8
   L-Serine + CDP-1,2-diisoheptadecanoylglycerol => CMP + 2 H+ + Diisoheptadecanoylphosphatidylserine  (cytosol)

69. isoheptadecanoyl-phosphatidylserine decarboxylase (rxn10232_c), EC 4.1.1.65
   2 H+ + Diisoheptadecanoylphosphatidylserine => CO2 + Diisoheptadecanoylphosphatidylethanolamine  (cytosol)

70. Lysophospholipase L2 (2-acylglycerophosphotidate, n-C18:0) (rxn08822_c), EC 3.1.1.5
   2 H+ + Glycerol-3-phosphate + ocdca => H2O + 2-octadecanoyl-sn-glycerol 3-phosphate  (cytosol)

71. Phospholipase A1 (phosphatidate, n-C18:0) (periplasm) (rxn09128_c), EC 3.1.1.32
   H+ + ocdca + 2-octadecanoyl-sn-glycerol 3-phosphate => H2O + 1,2-dioctadecanoyl-sn-glycerol 3-phosphate  (cytosol)

72. CDP-diacylglycerol synthetase (n-C18:0) (rxn08311_c), EC 2.7.7.41
   CTP + 1,2-dioctadecanoyl-sn-glycerol 3-phosphate <=> PPi + H+ + CDP-1,2-dioctadecanoylglycerol  (cytosol)
   Genes: 1580__SBML_DOTuSBML_DOT__peg_._1195

73. diacylglycerol kinase (n-C18:0) (rxn08299_c), EC 2.7.1.107
   ATP + 1,2-Diacyl-sn-glycerol dioctadecanoyl <=> ADP + 1,2-dioctadecanoyl-sn-glycerol 3-phosphate  (cytosol)
   Genes: 1580__SBML_DOTuSBML_DOT__peg_._1255

74. anteisoheptadecanoyl-CDPdiacylglycerol-serine O-phosphatidyltransferase (rxn10227_c), EC 2.7.8.8
   L-Serine + CDP-1,2-dianteisoheptadecanoylglycerol => CMP + 2 H+ + Dianteisoheptadecanoylphosphatidylserine  (cytosol)

75. anteisoheptadecanoyl-phosphatidylserine decarboxylase (rxn10233_c), EC 4.1.1.65
   2 H+ + Dianteisoheptadecanoylphosphatidylserine => CO2 + Dianteisoheptadecanoylphosphatidylethanolamine  (cytosol)

76. 12-methyl-tetra-decanoyl-ACP:[acyl-carrier-protein] transferase (rxn05451_c), EC 2.3.1.0
   CoA + 2 H+ + 12-methyl-tetra-decanoyl-ACP <=> fa4coa + ACP  (cytosol)
   Genes: 1580__SBML_DOTuSBML_DOT__peg_._1490

77. 12-methyl-tridecanoyl-ACP:[acyl-carrier-protein] transferase (rxn05455_c), EC 2.3.1.0
   CoA + 2 H+ + 12-methyl-tridecanoyl-ACP <=> fa1coa + ACP  (cytosol)
   Genes: 1580__SBML_DOTuSBML_DOT__peg_._1490

78. 15-methyl-hexa-decanoyl-ACP:[acyl-carrier-protein] transferase (rxn05454_c), EC 2.3.1.0
   CoA + 2 H+ + 15-methyl-hexa-decanoyl-ACP <=> fa11coa + ACP  (cytosol)
   Genes: 1580__SBML_DOTuSBML_DOT__peg_._1490

79. 3-methylbutanoyl-CoA:[acyl-carrier-protein] transferase (rxn05383_c), EC 2.3.1.0
   Isovaleryl-CoA + ACP <=> CoA + H+ + isovaleryl-ACP  (cytosol)
   Genes: 1580__SBML_DOTuSBML_DOT__peg_._1490

80. 3-methylbutanoyl-ACP:malonyl-[acyl-carrier-protein] C-acyltransferase (decarboxylating) (rxn05384_c), EC 2.3.1.0
   Malonyl-acyl-carrierprotein- + isovaleryl-ACP => CO2 + ACP + 5-methyl-3-oxo-hexanoyl-ACP  (cytosol)
   Genes: 1580__SBML_DOTuSBML_DOT__peg_._1488 and 1580__SBML_DOTuSBML_DOT__peg_._1492

81. 5-methyl-3-oxo-hexanoyl-ACP:NADP+ oxidoreductase (rxn05385_c), EC 1.1.1.0
   NADPH + H+ + 5-methyl-3-oxo-hexanoyl-ACP => NADP + 5-methyl-3-hydroxy-hexanoyl-ACP  (cytosol)

82. 5-methyl-3-hydroxy-hexanoyl-ACP hydro-lyase (rxn05386_c), EC 4.2.1.0
   5-methyl-3-hydroxy-hexanoyl-ACP => H2O + 5-methyl-trans-hex-2-enoyl-ACP  (cytosol)

83. 5-methyl-trans-hex-2-enoyl-ACP:NAD+ oxidoreductase (A-specific) (rxn05439_c), EC 1.3.1.0
   NADH + H+ + 5-methyl-trans-hex-2-enoyl-ACP => NAD + 5-methyl-hexanoyl-ACP  (cytosol)
   Genes: 1580__SBML_DOTuSBML_DOT__peg_._1482

84. 5-methyl-hexanoyl-ACP:malonyl-[acyl-carrier-protein] C-acyltransferase (decarboxylating) (rxn05388_c), EC 2.3.1.0
   Malonyl-acyl-carrierprotein- + 5-methyl-hexanoyl-ACP => CO2 + ACP + 7-methyl-3-oxo-octanoyl-ACP  (cytosol)
   Genes: 1580__SBML_DOTuSBML_DOT__peg_._1488 and 1580__SBML_DOTuSBML_DOT__peg_._1492

85. 7-methyl-3-oxo-octanoyl-ACP:NADP+ oxidoreductase (rxn05389_c), EC 1.1.1.0
   NADPH + H+ + 7-methyl-3-oxo-octanoyl-ACP => NADP + 7-methyl-3-hydroxy-octanoyl-ACP  (cytosol)

86. 7-methyl-3-hydroxy-octanoyl-ACP hydro-lyase (rxn05390_c), EC 4.2.1.0
   7-methyl-3-hydroxy-octanoyl-ACP => H2O + 7-methyl-trans-oct-2-enoyl-ACP  (cytosol)

87. 7-methyl-trans-oct-2-enoyl-ACP:NAD+ oxidoreductase (A-specific) (rxn05440_c), EC 1.3.1.0
   NADH + H+ + 7-methyl-trans-oct-2-enoyl-ACP => NAD + 7-methyl-octanoyl-ACP  (cytosol)
   Genes: 1580__SBML_DOTuSBML_DOT__peg_._1482

88. 7-methyl-octanoyl-ACP:malonyl-[acyl-carrier-protein] C-acyltransferase (decarboxylating) (rxn05392_c), EC 2.3.1.0
   Malonyl-acyl-carrierprotein- + 7-methyl-octanoyl-ACP => CO2 + ACP + 9-methyl-3-oxo-decanoyl-ACP  (cytosol)
   Genes: 1580__SBML_DOTuSBML_DOT__peg_._1488 and 1580__SBML_DOTuSBML_DOT__peg_._1492

89. 9-methyl-3-oxo-decanoyl-ACP:NADP+ oxidoreductase (rxn05393_c), EC 1.1.1.0
   NADPH + H+ + 9-methyl-3-oxo-decanoyl-ACP => NADP + 9-methyl-3-hydroxy-decanoyl-ACP  (cytosol)

90. 9-methyl-3-hydroxy-decanoyl-ACP hydro-lyase (rxn05394_c), EC 4.2.1.0
   9-methyl-3-hydroxy-decanoyl-ACP => H2O + 9-methyl-trans-dec-2-enoyl-ACP  (cytosol)

91. 9-methyl-trans-dec-2-enoyl-ACP:NAD+ oxidoreductase (A-specific) (rxn05441_c), EC 1.3.1.0
   NADH + H+ + 9-methyl-trans-dec-2-enoyl-ACP => NAD + 9-methyl-decanoyl-ACP  (cytosol)
   Genes: 1580__SBML_DOTuSBML_DOT__peg_._1482

92. 9-methyl-decanoyl-ACP:malonyl-[acyl-carrier-protein] C-acyltransferase (decarboxylating) (rxn05396_c), EC 2.3.1.0
   Malonyl-acyl-carrierprotein- + 9-methyl-decanoyl-ACP => CO2 + ACP + 11-methyl-3-oxo-dodecanoyl-ACP  (cytosol)
   Genes: 1580__SBML_DOTuSBML_DOT__peg_._1488 and 1580__SBML_DOTuSBML_DOT__peg_._1492

93. 11-methyl-3-oxo-dodecanoyl-ACP:NADP+ oxidoreductase (rxn05397_c), EC 1.1.1.0
   NADPH + H+ + 11-methyl-3-oxo-dodecanoyl-ACP => NADP + 11-methyl-3-hydroxy-dodecanoyl-ACP  (cytosol)

94. 11-methyl-3-hydroxy-dodecanoyl-ACP hydro-lyase (rxn05398_c), EC 4.2.1.0
   11-methyl-3-hydroxy-dodecanoyl-ACP => H2O + 11-methyl-trans-dodec-2-enoyl-ACP  (cytosol)

95. 11-methyl-trans-dodec-2-enoyl-ACP:NAD+ oxidoreductase (A-specific) (rxn05442_c), EC 1.3.1.0
   NADH + H+ + 11-methyl-trans-dodec-2-enoyl-ACP => NAD + 11-methyl-dodecanoyl-ACP  (cytosol)
   Genes: 1580__SBML_DOTuSBML_DOT__peg_._1482

96. 11-methyl-dodecanoyl-ACP:malonyl-[acyl-carrier-protein] C-acyltransferase (decarboxylating) (rxn05400_c), EC 2.3.1.0
   Malonyl-acyl-carrierprotein- + 11-methyl-dodecanoyl-ACP => CO2 + ACP + 13-methyl-3-oxo-tetra-decanoyl-ACP  (cytosol)
   Genes: 1580__SBML_DOTuSBML_DOT__peg_._1488 and 1580__SBML_DOTuSBML_DOT__peg_._1492

97. 13-methyl-3-oxo-tetra-decanoyl-ACP:NADP+ oxidoreductase (rxn05401_c), EC 1.1.1.0
   NADPH + H+ + 13-methyl-3-oxo-tetra-decanoyl-ACP => NADP + 13-methyl-3-hydroxy-tetra-decanoyl-ACP  (cytosol)

98. 13-methyl-3-hydroxy-tetra-decanoyl-ACP hydro-lyase (rxn05402_c), EC 4.2.1.0
   13-methyl-3-hydroxy-tetra-decanoyl-ACP => H2O + 13-methyl-trans-tetra-dec-2-enoyl-ACP  (cytosol)

99. 13-methyl-trans-tetra-dec-2-enoyl-ACP:NAD+ oxidoreductase (A-specific) (rxn05443_c), EC 1.3.1.0
   NADH + H+ + 13-methyl-trans-tetra-dec-2-enoyl-ACP => NAD + 13-methyl-tetra-decanoyl-ACP  (cytosol)
   Genes: 1580__SBML_DOTuSBML_DOT__peg_._1482

100. 13-methyl-tetra-decanoyl-ACP:malonyl-[acyl-carrier-protein] C-acyltransferase (decarboxylating) (rxn05404_c), EC 2.3.1.0
   Malonyl-acyl-carrierprotein- + 13-methyl-tetra-decanoyl-ACP => CO2 + ACP + 15-methyl-3-oxo-hexa-decanoyl-ACP  (cytosol)
   Genes: 1580__SBML_DOTuSBML_DOT__peg_._1488 and 1580__SBML_DOTuSBML_DOT__peg_._1492